AGORA2 Streptococcus pneumoniae SPN032672: Pyrimidine catabolism
Organism: Streptococcus pneumoniae SPN032672
7 reactions and 7 genes.

- dCMP + Water + proton <-> dUMP + Ammonium in the cytosol. DCMP Deaminase (EC 3.5.4.12), encoded by SPN032672_RS09875.
- Deoxycytidine + Water + proton -> Deoxyuridine + Ammonium in the cytosol. Deoxycytidine Deaminase (EC 3.5.4.5), encoded by SPN032672_RS10340.
- (S)-dihydroorotate + Nicotinamide adenine dinucleotide -> proton + Nicotinamide adenine dinucleotide - reduced + Orotate in the cytosol. NAD dependent dihydoorotic acid dehydrogenase, encoded by 869311.3.2355_10.peg or 869311.3.2356_11.peg.
- dUTP + Water -> dUMP + proton + Diphosphate in the cytosol. DUTP Diphosphatase (EC 3.6.1.-, 3.6.1.23, 3.6.1.9), encoded by SPN032672_RS06420.
- Cytidine + Water + proton -> Ammonium + Uridine in the cytosol. Cytidine Deaminase (EC 3.5.4.5), encoded by SPN032672_RS10340.
- hydrogenphosphate + Uridine <-> alpha-D-Ribose 1-phosphate + uracil in the cytosol. Pyrimidine-Nucleoside Phosphorylase (Uracil) (EC 2.4.2.2, 2.4.2.3), encoded by SPN032672_RS10330 or SPN032672_RS06655.
- cytosine + alpha-D-Ribose 1-phosphate <-> Cytidine + hydrogenphosphate in the cytosol. pyrimidine nucleoside phosphorylase cytosine (EC 2.4.2.2), encoded by SPN032672_RS10330.

Genes: SPN032672_RS10340, SPN032672_RS09875, 869311.3.2355_10.peg, 869311.3.2356_11.peg, SPN032672_RS06420, SPN032672_RS10330, SPN032672_RS06655